beta-Alanine metabolism in Yarrowia lipolytica
Subsystem of Genome-scale model of Yarrowia lipolytica W29 (yhong075-sketch/iyali26_gem), a genome-scale metabolic model of Yarrowia lipolytica. It holds 7 reactions and 11 genes.

1. deoxyhypusine synthase, cytosolic/mitochondrial, EC 1.5.99.6, 2.5.1.46
   H2O [cytoplasm] + spermidine [cytoplasm] + ubiquinone-9 [mitochondria] -> 4-aminobutanal [cytoplasm] + trimethylenediamine [cytoplasm] + ubiquinol-9 [mitochondria]
   Genes: COBRAProtein270

2. primary-amine oxidase, EC 1.4.3.-
   H2O + oxygen + trimethylenediamine + H+_p+1 -> ammonium + 3-aminopropanal + hydrogen peroxide  (cytoplasm)
   Genes: YALI1_C25512g or YALI1_C31510g

3. aldehyde dehydrogenase (3-aminopropanal, NAD), EC 1.2.1.3, 1.2.1.-, 1.2.1.19, 1.2.1.5
   H2O + NAD + 3-aminopropanal -> NADH + beta-alanine + H+_p+1  (cytoplasm)
   Genes: YALI1_C04093g or YALI1_D10197g or COBRAProtein147 or YALI1_F06858g

4. 3-aminopropanal:NAD+ oxidoreductase, EC 1.2.1.-, 1.2.1.19, 1.2.1.3, 1.2.1.5
   H2O + NAD + 3-aminopropanal -> NADH + beta-alanine + H+_p+1  (cytoplasm)
   Genes: YALI1_D10197g or YALI1_F06858g or YALI1_B02194g or YALI1_C04093g or COBRAProtein147 or YALI1_F31215g

5. 3-aminopropanal:NAD+ oxidoreductase, EC 1.2.1.-, 1.2.1.19, 1.2.1.3, 1.2.1.5
   H2O + NAD + 3-aminopropanal -> NADH + beta-alanine + H+_p+1  (cytoplasm)
   Genes: YALI1_B02194g or YALI1_C04093g or COBRAProtein147 or YALI1_F31215g

6. L-aspartate 1-carboxy-lyase (beta-alanine-forming), EC 4.1.1.15
   L-aspartate -> carbon dioxide + beta-alanine  (cytoplasm)
   Genes: YALI1_F11827g or YALI1_C23902g

7. Spermidine:(acceptor) oxidoreductase, EC 2.5.1.46
   H2O + oxygen + spermidine -> hydrogen peroxide + trimethylenediamine + 4-Aminobutyraldehyde  (cytoplasm)
   Genes: COBRAProtein270

Genes: YALI1_C04093g, YALI1_D10197g, COBRAProtein147, YALI1_F06858g, COBRAProtein270, YALI1_F11827g, YALI1_C23902g, YALI1_B02194g, YALI1_F31215g, YALI1_C25512g, YALI1_C31510g